One subsystem of Enterobacter-Hormaechei (paromita98/RECONSTRUCTION-OF-GENOME-SCALE-METABOLIC-MODEL), a genome-scale metabolic model of Enterobacter hormaechei: 5 reactions and 4 genes.

1. Glycerone phosphate phosphohydrolase (alkaline optimum), EC 3.1.3.2
   H2O + Glycerone-phosphate -> Phosphate + Glycerone  (cytosol)
   Genes: NZ_CP035385_1_1630625_1631854 or NZ_CP035385_1_1901145_1899475 or NZ_CP035385_1_328293_329003 or NZ_CP035385_1_3691424_3690705

2. thiamin monophosphate phosphohydrolase, EC 3.1.3.2
   H2O + Thiamine phosphate -> Phosphate + Thiamin  (cytosol)
   Genes: NZ_CP035385_1_1630625_1631854 or NZ_CP035385_1_1901145_1899475 or NZ_CP035385_1_328293_329003 or NZ_CP035385_1_3691424_3690705

3. 4-Nitrophenyl phosphate phosphohydrolase, EC 3.1.3.2
   H2O + 4-Nitrophenyl phosphate -> Phosphate + PNP  (cytosol)
   Genes: NZ_CP035385_1_1630625_1631854 or NZ_CP035385_1_1901145_1899475 or NZ_CP035385_1_328293_329003 or NZ_CP035385_1_3691424_3690705

4. 2-Amino-4-hydroxy-6-(erythro-1,2,3-trihydroxypropyl) dihydropteridine triphosphate phosphohydrolase (alkaline optimum), EC 3.1.3.2, 3.1.3.1
   3 H2O + 7,8-Dihydroneopterin 3'-triphosphate -> 3 Phosphate + 2 H+ + Dihydroneopterin  (cytosol)
   Genes: NZ_CP035385_1_1630625_1631854 or NZ_CP035385_1_1901145_1899475 or NZ_CP035385_1_328293_329003 or NZ_CP035385_1_3691424_3690705

5. alkaline phosphatase, EC 3.1.3.2, 3.1.3.1
   H2O + ethylphosphate -> Phosphate + Ethanol  (cytosol)
   Genes: NZ_CP035385_1_1630625_1631854 or NZ_CP035385_1_1901145_1899475 or NZ_CP035385_1_328293_329003 or NZ_CP035385_1_3691424_3690705

Subsystem: diethylphosphate degradation